# Carbon metabolism - Sulfurospirillum halorespirans
KEGG pathway shal01200
Organism: Sulfurospirillum halorespirans (Prokaryotes > Bacteria > Campylobacterota > Sulfurospirillum)
The steps and any description are KEGG's general ones. This genome's genes are matched to them by orthology.
Class: Pathway map

Carbon metabolism is the most basic aspect of life. This map presents an overall view of central carbon metabolism, where the number of carbons is shown for each compound denoted by a circle, excluding a cofactor (CoA, CoM, THF, or THMPT) that is replaced by an asterisk. The map contains carbon utilization pathways of glycolysis (map00010), pentose phosphate pathway (map00030), and citrate cycle (map00020), and six known carbon fixation pathways (map00710 and map00720) as well as some pathways of methane metabolism (map00680). The six carbon fixation pathways are: (1) reductive pentose phosphate cycle (Calvin cycle) in plants and cyanobacteria that perform oxygenic photosynthesis, (2) reductive citrate cycle in photosynthetic green sulfur bacteria and some chemolithoautotrophs, (3) 3-hydroxypropionate bi-cycle in photosynthetic green nonsulfur bacteria, two variants of 4-hydroxybutyrate pathways in Crenarchaeota called (4) hydroxypropionate-hydroxybutyrate cycle and (5) dicarboxylate-hydroxybutyrate cycle, and (6) reductive acetyl-CoA pathway in methanogenic bacteria.

Glycolysis, core module involving three-carbon compounds (module M00002, complete in this genome)
1) Glycerone phosphate <=> D-Glyceraldehyde 3-phosphate. D-Glyceraldehyde 3-phosphate <=> Glycerone phosphate (R01015, EC 5.3.1.1). Catalysed by triosephosphate isomerase (TIM): SHALO_0573.
2) D-Glyceraldehyde 3-phosphate <=> 3-Phospho-D-glyceroyl phosphate. D-Glyceraldehyde 3-phosphate + Orthophosphate + NAD+ <=> 3-Phospho-D-glyceroyl phosphate + NADH + H+ (R01061, EC 1.2.1.12). Catalysed by glyceraldehyde 3-phosphate dehydrogenase (phosphorylating): SHALO_0571.
3) 3-Phospho-D-glyceroyl phosphate <=> 3-Phospho-D-glycerate. ATP + 3-Phospho-D-glycerate <=> ADP + 3-Phospho-D-glyceroyl phosphate (R01512, EC 2.7.2.3). Catalysed by phosphoglycerate kinase: SHALO_0572.
4) 3-Phospho-D-glycerate <=> 2-Phospho-D-glycerate. 2-Phospho-D-glycerate <=> 3-Phospho-D-glycerate (R01518, EC 5.4.2.12). Catalysed by 2,3-bisphosphoglycerate-independent phosphoglycerate mutase: SHALO_2278.
5) 2-Phospho-D-glycerate <=> Phosphoenolpyruvate. 2-Phospho-D-glycerate <=> Phosphoenolpyruvate + H2O (R00658, EC 4.2.1.11). Catalysed by enolase 1/2/3: SHALO_2934.
6) Phosphoenolpyruvate => Pyruvate. ATP + Pyruvate <=> ADP + Phosphoenolpyruvate (R00200, EC 2.7.1.40). Catalysed by pyruvate kinase: SHALO_0668.

Pentose phosphate pathway, non-oxidative phase, fructose-6P => ribose-5P (module M00007, complete in this genome)
1) D-Fructose 6-phosphate + D-Glyceraldehyde 3-phosphate <=> D-Erythrose 4-phosphate + D-Xylulose 5-phosphate (R01067, EC 2.2.1.1). Catalysed by transketolase: SHALO_2401.
2) D-Erythrose 4-phosphate + D-Fructose 6-phosphate <=> Sedoheptulose 7-phosphate + D-Glyceraldehyde 3-phosphate. Sedoheptulose 7-phosphate + D-Glyceraldehyde 3-phosphate <=> D-Erythrose 4-phosphate + D-Fructose 6-phosphate (R08575, EC 2.2.1.2). Catalysed by transaldolase: SHALO_0251.
3) Sedoheptulose 7-phosphate + D-Glyceraldehyde 3-phosphate <=> D-Ribose 5-phosphate + D-Xylulose 5-phosphate (R01641, EC 2.2.1.1). Catalysed by transketolase: SHALO_2401.
4) D-Xylulose 5-phosphate <=> D-Ribulose 5-phosphate. D-Ribulose 5-phosphate <=> D-Xylulose 5-phosphate (R01529, EC 5.1.3.1). Catalysed by ribulose-phosphate 3-epimerase: SHALO_1988.
5) D-Ribulose 5-phosphate <=> D-Ribose 5-phosphate. D-Ribose 5-phosphate <=> D-Ribulose 5-phosphate (R01056, EC 5.3.1.6). Catalysed by ribose 5-phosphate isomerase B: SHALO_1100.

Citrate cycle, first carbon oxidation, oxaloacetate => 2-oxoglutarate (module M00010, complete in this genome)
1) Oxaloacetate + Acetyl-CoA <=> Citrate. Citrate + CoA <=> Acetyl-CoA + H2O + Oxaloacetate (R00351, EC 2.3.3.1, 2.3.3.5). Catalysed by citrate synthase: SHALO_2931; 2-methylcitrate synthase: SHALO_1940.
2) Citrate => Isocitrate. Citrate <=> cis-Aconitate + H2O (R01325, EC 4.2.1.3). Catalysed by aconitate hydratase 2 / 2-methylisocitrate dehydratase: SHALO_1559. Then: Isocitrate <=> cis-Aconitate + H2O (R01900, EC 4.2.1.3). Catalysed by aconitate hydratase 2 / 2-methylisocitrate dehydratase: SHALO_1559. Alternatively: Citrate <=> Isocitrate (R01324, EC 4.2.1.3). Catalysed by aconitate hydratase 2 / 2-methylisocitrate dehydratase: SHALO_1559.
3) Isocitrate => 2-Oxoglutarate. Isocitrate + NADP+ <=> Oxalosuccinate + NADPH + H+ (R01899, EC 1.1.1.42). Catalysed by isocitrate dehydrogenase: SHALO_1419. Then: Oxalosuccinate <=> 2-Oxoglutarate + CO2 (R00268, EC 1.1.1.42). Catalysed by isocitrate dehydrogenase: SHALO_1419. Alternatively: Isocitrate + NADP+ <=> 2-Oxoglutarate + CO2 + NADPH + H+ (R00267, EC 1.1.1.42). Catalysed by isocitrate dehydrogenase: SHALO_1419.

Cysteine biosynthesis, serine => cysteine (module M00021, complete in this genome)
1) L-Serine => O-Acetyl-L-serine. L-Serine + Acetyl-CoA <=> O-Acetyl-L-serine + CoA (R00586, EC 2.3.1.30). Catalysed by serine O-acetyltransferase: SHALO_1613.
2) O-Acetyl-L-serine + Hydrogen sulfide => L-Cysteine. O-Acetyl-L-serine + Hydrogen sulfide <=> L-Cysteine + Acetate (R00897, EC 2.5.1.47). Catalysed by cysteine synthase: SHALO_1686.

Phosphate acetyltransferase-acetate kinase pathway, acetyl-CoA => acetate (module M00579, complete in this genome)
1) Acetyl-CoA <=> Acetyl phosphate. Acetyl-CoA + Orthophosphate <=> CoA + Acetyl phosphate (R00230, EC 2.3.1.8). Catalysed by phosphate acetyltransferase: SHALO_1453.
2) Acetyl phosphate <=> Acetate. ATP + Acetate <=> ADP + Acetyl phosphate (R00315, EC 2.7.2.1). Catalysed by acetate kinase: SHALO_1454.

Reductive pentose phosphate cycle (Calvin cycle) (module M00165, partly present)
1) CO2 + D-Ribulose 1,5-bisphosphate => 3-Phospho-D-glycerate. Reaction R00024. No gene is listed for this step.
2) 3-Phospho-D-glycerate <=> 3-Phospho-D-glyceroyl phosphate. Reaction R01512 (SHALO_0572), as in step 3 of module M00002.
3) 3-Phospho-D-glyceroyl phosphate <=> D-Glyceraldehyde 3-phosphate. Reaction R01061 (SHALO_0571), as in step 2 of module M00002.
4) D-Glyceraldehyde 3-phosphate <=> Glycerone phosphate. Reaction R01015 (SHALO_0573), as in step 1 of module M00002.
5) D-Glyceraldehyde 3-phosphate + Glycerone phosphate <=> D-Fructose 1,6-bisphosphate. D-Fructose 1,6-bisphosphate <=> Glycerone phosphate + D-Glyceraldehyde 3-phosphate (R01068, EC 4.1.2.13). Catalysed by fructose-bisphosphate aldolase, class II: SHALO_1694.
6) D-Fructose 1,6-bisphosphate => D-Fructose 6-phosphate. D-Fructose 1,6-bisphosphate + H2O <=> D-Fructose 6-phosphate + Orthophosphate (R00762, EC 3.1.3.11). Catalysed by fructose-1,6-bisphosphatase I: SHALO_0880.
7) D-Fructose 6-phosphate + D-Glyceraldehyde 3-phosphate <=> D-Erythrose 4-phosphate + D-Xylulose 5-phosphate. Reaction R01067 (SHALO_2401), as in step 1 of module M00007.
8) D-Erythrose 4-phosphate + Glycerone phosphate => Sedoheptulose 1,7-bisphosphate. Sedoheptulose 1,7-bisphosphate <=> Glycerone phosphate + D-Erythrose 4-phosphate (R01829, EC 4.1.2.13). Catalysed by fructose-bisphosphate aldolase, class II: SHALO_1694.
9) From the product of step 7: D-Erythrose 4-phosphate + D-Fructose 6-phosphate <=> Sedoheptulose 7-phosphate + D-Glyceraldehyde 3-phosphate. Reaction R08575 (SHALO_0251), as in step 2 of module M00007.
10) From the product of step 8: Sedoheptulose 1,7-bisphosphate => Sedoheptulose 7-phosphate. Reaction R01845. No gene is listed for this step.
11) Sedoheptulose 7-phosphate + D-Glyceraldehyde 3-phosphate <=> D-Ribose 5-phosphate + D-Xylulose 5-phosphate. Reaction R01641 (SHALO_2401), as in step 3 of module M00007.
12) D-Ribose 5-phosphate <=> D-Ribulose 5-phosphate. Reaction R01056 (SHALO_1100), as in step 5 of module M00007.
13) From the product of step 11: D-Xylulose 5-phosphate <=> D-Ribulose 5-phosphate. Reaction R01529 (SHALO_1988), as in step 4 of module M00007.
14) D-Ribulose 5-phosphate => D-Ribulose 1,5-bisphosphate. Reaction R01523. No gene is listed for this step.

Reductive citrate cycle (Arnon-Buchanan cycle) (module M00173, partly present)
1) Acetyl-CoA <=> Pyruvate. 2 Reduced ferredoxin + Acetyl-CoA + CO2 + 2 H+ <=> 2 Oxidized ferredoxin + Pyruvate + CoA (R01196, EC 1.2.7.1, 1.2.7.11). Catalysed by 2-oxoglutarate/2-oxoacid ferredoxin oxidoreductase subunit alpha: SHALO_1424; 2-oxoglutarate/2-oxoacid ferredoxin oxidoreductase subunit beta: SHALO_1425; pyruvate-ferredoxin/flavodoxin oxidoreductase: SHALO_2324. Alternatively: Pyruvate + CoA + Oxidized flavodoxin <=> Acetyl-CoA + CO2 + Reduced flavodoxin (R10866, EC 1.2.8.1). Catalysed by pyruvate-ferredoxin/flavodoxin oxidoreductase: SHALO_2324.
2) Pyruvate => Phosphoenolpyruvate. ATP + Pyruvate + H2O <=> AMP + Phosphoenolpyruvate + Orthophosphate (R00199, EC 2.7.9.2). Catalysed by pyruvate, water dikinase: SHALO_1561.
3) Phosphoenolpyruvate => Oxaloacetate. Reaction R00345. No gene is listed for this step.
Alternative to steps 2-3: Pyruvate => Oxaloacetate. ATP + Pyruvate + HCO3- <=> ADP + Orthophosphate + Oxaloacetate (R00344, EC 6.4.1.1). Catalysed by pyruvate carboxylase subunit A: SHALO_2302; pyruvate carboxylase subunit B: SHALO_0793.
4) Oxaloacetate <=> (S)-Malate. (S)-Malate + NAD+ <=> Oxaloacetate + NADH + H+ (R00342, EC 1.1.1.37). Catalysed by malate dehydrogenase: SHALO_1420.
5) (S)-Malate <=> Fumarate. (S)-Malate <=> Fumarate + H2O (R01082, EC 4.2.1.2). Catalysed by fumarate hydratase subunit alpha: SHALO_1635; fumarate hydratase subunit beta: SHALO_1634; fumarate hydratase, class II: SHALO_1430.
6) Fumarate <=> Succinate. Quinone + Succinate <=> Hydroquinone + Fumarate (R02164, EC 1.3.5.1). Catalysed by succinate dehydrogenase iron-sulfur subunit: SHALO_0899, SHALO_2694; succinate dehydrogenase cytochrome b subunit: SHALO_0900, SHALO_1316, SHALO_2693.
7) Succinate <=> Succinyl-CoA. ATP + Succinate + CoA <=> ADP + Orthophosphate + Succinyl-CoA (R00405, EC 6.2.1.5). Catalysed by succinyl-CoA synthetase alpha subunit: SHALO_1422; succinyl-CoA synthetase beta subunit: SHALO_1421.
8) Succinyl-CoA <=> 2-Oxoglutarate. 2 Reduced ferredoxin + Succinyl-CoA + CO2 + 2 H+ <=> 2 Oxidized ferredoxin + 2-Oxoglutarate + CoA (R01197, EC 1.2.7.11, 1.2.7.3). Catalysed by 2-oxoglutarate/2-oxoacid ferredoxin oxidoreductase subunit alpha: SHALO_1424; 2-oxoglutarate/2-oxoacid ferredoxin oxidoreductase subunit beta: SHALO_1425; 2-oxoglutarate ferredoxin oxidoreductase subunit delta: SHALO_1423; 2-oxoglutarate ferredoxin oxidoreductase subunit gamma: SHALO_1426.
9) 2-Oxoglutarate <=> Isocitrate. Reaction R00267 (SHALO_1419), as in step 3 of module M00010.
10) Isocitrate => cis-Aconitate. Reaction R01900 (SHALO_1559), as in step 2 of module M00010.
11) cis-Aconitate => Citrate. Reaction R01325 (SHALO_1559), as in step 2 of module M00010.
12) Citrate => (3S)-Citryl-CoA. Reaction R01322. No gene is listed for this step.
13) (3S)-Citryl-CoA => Oxaloacetate + Acetyl-CoA. Reaction R00354. No gene is listed for this step.

Methylcitrate cycle (module M00982, partly present)
1) Oxaloacetate + Propanoyl-CoA <=> 2-Methylcitrate. 2-Methylcitrate + CoA <=> Propanoyl-CoA + Oxaloacetate + H2O (R00931, EC 2.3.3.5). Catalysed by 2-methylcitrate synthase: SHALO_1940.
2) 2-Methylcitrate => 2-Methyl-trans-aconitate. Reaction R11263. No gene is listed for this step.
3) 2-Methyl-trans-aconitate => (Z)-But-2-ene-1,2,3-tricarboxylate. Reaction R11264. No gene is listed for this step.
Alternative to steps 2-3: 2-Methylcitrate => (Z)-But-2-ene-1,2,3-tricarboxylate. 2-Methylcitrate <=> (Z)-But-2-ene-1,2,3-tricarboxylate + H2O (R04424, EC 4.2.1.79). Catalysed by 2-methylcitrate dehydratase: SHALO_1941.
4) (Z)-But-2-ene-1,2,3-tricarboxylate <=> (2S,3R)-3-Hydroxybutane-1,2,3-tricarboxylate. (2S,3R)-3-Hydroxybutane-1,2,3-tricarboxylate <=> (Z)-But-2-ene-1,2,3-tricarboxylate + H2O (R04425, EC 4.2.1.99). Catalysed by aconitate hydratase 2 / 2-methylisocitrate dehydratase: SHALO_1559.
5) (2S,3R)-3-Hydroxybutane-1,2,3-tricarboxylate <=> Succinate. (2S,3R)-3-Hydroxybutane-1,2,3-tricarboxylate <=> Pyruvate + Succinate (R00409, EC 4.1.3.30). Catalysed by methylisocitrate lyase: SHALO_1939.
6) Succinate <=> Fumarate. Reaction R02164 (SHALO_0899, SHALO_2694, SHALO_0900, SHALO_1316, SHALO_2693), as in step 6 of module M00173.
7) Fumarate <=> (S)-Malate. Reaction R01082 (SHALO_1635, SHALO_1634, SHALO_1430), as in step 5 of module M00173.
8) (S)-Malate => Oxaloacetate. Reaction R00342 (SHALO_1420), as in step 4 of module M00173. Alternatively: (S)-Malate + Quinone <=> Oxaloacetate + Hydroquinone (R00361, EC 1.1.5.4). Catalysed by malate dehydrogenase (quinone): SHALO_0662.

Serine biosynthesis, glycerate-3P => serine (module M00020, partly present)
1) 3-Phospho-D-glycerate => 3-Phosphonooxypyruvate. 3-Phospho-D-glycerate + NAD+ <=> 3-Phosphonooxypyruvate + NADH + H+ (R01513, EC 1.1.1.95). Catalysed by D-3-phosphoglycerate dehydrogenase / 2-oxoglutarate reductase: SHALO_0804, SHALO_2819.
2) 3-Phosphonooxypyruvate => O-Phospho-L-serine. Reaction R04173. No gene is listed for this step.
3) O-Phospho-L-serine => L-Serine. O-Phospho-L-serine + H2O <=> L-Serine + Orthophosphate (R00582, EC 3.1.3.3). Catalysed by phosphoserine phosphatase: SHALO_0250.

Further reactions
Acetyl-CoA => Malonyl-CoA. ATP + Acetyl-CoA + HCO3- <=> ADP + Orthophosphate + Malonyl-CoA (R00742, EC 6.4.1.2). Catalysed by acetyl-CoA carboxylase, biotin carboxylase subunit: SHALO_2898; acetyl-CoA carboxylase carboxyl transferase subunit alpha: SHALO_2274; acetyl-CoA carboxylase carboxyl transferase subunit beta: SHALO_0699; acetyl-CoA carboxylase biotin carboxyl carrier protein: SHALO_2899.
alpha-D-Glucose 6-phosphate <=> D-Fructose 6-phosphate (R13199, EC 5.3.1.9). Catalysed by glucose-6-phosphate isomerase: SHALO_1395.
Hydrogen peroxide => Oxygen. 2 Hydrogen peroxide <=> Oxygen + 2 H2O (R00009, EC 1.11.1.6). Catalysed by catalase: SHALO_2957.
Glycine => L-Serine. 5,10-Methylenetetrahydrofolate + Glycine + H2O <=> Tetrahydrofolate + L-Serine (R00945, EC 2.1.2.1). Catalysed by glycine hydroxymethyltransferase: SHALO_0745, SHALO_1065.
Acetate => Acetyl-CoA. ATP + Acetate + CoA <=> AMP + Diphosphate + Acetyl-CoA (R00235, EC 6.2.1.1). Catalysed by acetyl-CoA synthetase: SHALO_1955.
CO2 <=> CO. CO + H2O + 2 Oxidized ferredoxin <=> CO2 + 2 Reduced ferredoxin + 2 H+ (R07157, EC 1.2.7.4). Catalysed by anaerobic carbon-monoxide dehydrogenase iron sulfur subunit: SHALO_1293.
10-Formyltetrahydrofolate => 5,10-Methenyltetrahydrofolate. 5,10-Methenyltetrahydrofolate + H2O <=> 10-Formyltetrahydrofolate + H+ (R01655, EC 3.5.4.9). Catalysed by methylenetetrahydrofolate dehydrogenase (NADP+) / methenyltetrahydrofolate cyclohydrolase: SHALO_1103.
5,10-Methenyltetrahydrofolate => 5,10-Methylenetetrahydrofolate. 5,10-Methylenetetrahydrofolate + NADP+ <=> 5,10-Methenyltetrahydrofolate + NADPH (R01220, EC 1.5.1.5). Catalysed by methylenetetrahydrofolate dehydrogenase (NADP+) / methenyltetrahydrofolate cyclohydrolase: SHALO_1103.
Oxaloacetate => Phosphoenolpyruvate. ATP + Oxaloacetate <=> ADP + Phosphoenolpyruvate + CO2 (R00341, EC 4.1.1.49). Catalysed by phosphoenolpyruvate carboxykinase (ATP): SHALO_0795.
(S)-Malate <=> Pyruvate + CO2. (S)-Malate + NADP+ <=> Pyruvate + CO2 + NADPH + H+ (R00216, EC 1.1.1.40). Catalysed by malate dehydrogenase (oxaloacetate-decarboxylating)(NADP+): SHALO_2895.
D-Ribose 5-phosphate <=> 5-Phospho-alpha-D-ribose 1-diphosphate. ATP + D-Ribose 5-phosphate <=> AMP + 5-Phospho-alpha-D-ribose 1-diphosphate (R01049, EC 2.7.6.1). Catalysed by ribose-phosphate pyrophosphokinase: SHALO_0392.
L-Glutamate => L-threo-3-Methylaspartate. L-threo-3-Methylaspartate <=> L-Glutamate (R00262, EC 5.4.99.1). Catalysed by methylaspartate mutase sigma subunit: SHALO_1755; methylaspartate mutase epsilon subunit: SHALO_1754.
(S)-Malate <=> Acetyl-CoA + Glyoxylate. (S)-Malate + CoA <=> Acetyl-CoA + H2O + Glyoxylate (R00472, EC 2.3.3.9). Catalysed by malate synthase: SHALO_0137.
D-Glyceraldehyde => D-Glycerate. D-Glyceraldehyde + H2O + Oxidized ferredoxin <=> D-Glycerate + H+ + Reduced ferredoxin (R08571, EC 1.2.7.5). Catalysed by aldehyde:ferredoxin oxidoreductase: SHALO_2143.
alpha-D-Glucose 6-phosphate <=> beta-D-Fructose 6-phosphate (R02740, EC 5.3.1.9). Catalysed by glucose-6-phosphate isomerase: SHALO_1395.
L-Serine => Ammonia + Pyruvate. L-Serine <=> Pyruvate + Ammonia (R00220, EC 4.3.1.17, 4.3.1.19). Catalysed by L-serine dehydratase: SHALO_1134; threonine dehydratase: SHALO_1569.
Formate => CO2. Formate + NAD+ <=> H+ + CO2 + NADH (R00519, EC 1.17.1.9). Catalysed by formate dehydrogenase major subunit: SHALO_0052, SHALO_2657, SHALO_2684; formate dehydrogenase iron-sulfur subunit: SHALO_2656, SHALO_2683; formate dehydrogenase subunit gamma: SHALO_2655, SHALO_2682.

Modules complete in this genome
Cysteine biosynthesis, serine => cysteine (M00021)
Citrate cycle, first carbon oxidation, oxaloacetate => 2-oxoglutarate (M00010)
Glycolysis, core module involving three-carbon compounds (M00002)
PRPP biosynthesis, ribose-5P => PRPP (M00005)
Pentose phosphate pathway, non-oxidative phase, fructose-6P => ribose-5P (M00007)
Phosphate acetyltransferase-acetate kinase pathway, acetyl-CoA => acetate (M00579)
Pyruvate oxidation, pyruvate => acetyl-CoA (M00307)
